Nicotinate and nicotinamide metabolism in an organism or community that the file does not name
Subsystem of Model Exported from COBRA Toolbox (emilpaulitz/PCM), a genome-scale metabolic model of an organism or community that the file does not name. It holds 13 reactions and 3 genes.

- H2O, water + NAD+ -> Adenosine 5-monophosphate + 2 H+, proton + Nicotinamide D-ribonucleotide in the chloroplast. NAD+ phosphohydrolase, encoded by ATBla_1_5G27770. Imported from aragem model, gpr from Uniprot
- Adenosine 5-triphosphate + H+, proton + Nicotinamide D-ribonucleotide -> Diphosphate, Pyrophosphate + NAD+ in the chloroplast. ATP:nicotinamide-nucleotide adenylyltransferase, no gene assigned. Evidence and GPR from Uniprot or BRENDA
- H2O, water + H+, proton + Nicotinamide -> Nicotinate + Ammonia in the chloroplast. nicotinamide amidohydrolase, no gene assigned. Evidence and GPR from Uniprot or BRENDA
- H2O, water + Adenosine 5-triphosphate + Nicotinate + 5-Phosphoribosyl 1-pyrophosphate -> Adenosine 5-diphosphate + Orthophosphate + Diphosphate, Pyrophosphate + H+, proton + Nicotinic acid ribonucleotide in the chloroplast. 5-phospho-alpha-D-ribose 1-diphosphate:nicotinate ligase (ADP, diphosphate-forming), no gene assigned. Evidence and GPR from Uniprot or BRENDA
- Adenosine 5-triphosphate + H+, proton + Nicotinic acid ribonucleotide -> Diphosphate, Pyrophosphate + Deamino-NAD+ in the chloroplast. ATP:nicotinamide-nucleotide adenylyltransferase, no gene assigned. Evidence and GPR from Uniprot or BRENDA
- Adenosine 5-triphosphate + Deamino-NAD+ + Ammonia -> Adenosine 5-monophosphate + Diphosphate, Pyrophosphate + H+, proton + NAD+ in the chloroplast. deamido-NAD+:ammonia ligase (AMP-forming), no gene assigned. Evidence and GPR from Uniprot or BRENDA
- H2O, water + Adenosine 5-triphosphate + Glutamine + Deamino-NAD+ -> Adenosine 5-monophosphate + Diphosphate, Pyrophosphate + Glutamate + H+, proton + NAD+ in the chloroplast. deamido-NAD+:L-glutamine amido-ligase (AMP-forming), no gene assigned. Evidence and GPR from Uniprot or BRENDA
- H2O, water + Deamino-NAD+ -> Adenosine 5-monophosphate + 2 H+, proton + Nicotinic acid ribonucleotide in the chloroplast. deamino-NAD+ nucleotidohydrolase, encoded by ATBla_1_5G27770. Imported from aragem model, gpr from Uniprot
- NADPH + NAD+ -> NADH + NADP+ in the chloroplast. NADPH:NAD+ oxidoreductase, no gene assigned.
- NADH + NADP+ -> NADPH + NAD+ in the chloroplast. NADPH:NAD+ oxidoreductase (reversible), no gene assigned.
- H2O, water + NADP+ -> Orthophosphate + NAD+ in the chloroplast. NADP+ 2'-phosphohydrolase, encoded by ATBla_1_2G28230. Evidence and GPR from Uniprot or BRENDA
- O2, oxygen + Aspartate -> Hydrogen peroxide + iminoaspartate in the chloroplast. L-aspartate:oxygen oxidoreductase (EC 1.4.3.16), encoded by ATBla_1_5G22680.
- H2O, water + Succinate semialdehyde + NAD+ -> NADH + Succinate + H+, proton in the chloroplast. succinate-semialdehyde:NAD+ oxidoreductase, no gene assigned. Evidence and GPR from Uniprot or BRENDA